Pentose phosphate pathway - Clostridioides difficile 630Derm
KEGG pathway pdf00030
Organism: Clostridioides difficile 630Derm (Prokaryotes > Bacteria > Clostridia > Clostridioides)
Projected from a reference pathway through KEGG orthologs, so not all of it need apply to this organism.
Class: Metabolism > Carbohydrate metabolism

The pentose phosphate pathway is a process of glucose turnover that produces NADPH as reducing equivalents and pentoses as essential parts of nucleotides. There are two different phases in the pathway. One is irreversible oxidative phase in which glucose-6P is converted to ribulose-5P by oxidative decarboxylation, and NADPH is generated. The other is reversible non-oxidative phase in which phosphorylated sugars are interconverted to generate xylulose-5P, ribulose-5P, and ribose-5P. Phosphoribosyl pyrophosphate (PRPP) formed from ribose-5P is an activated compound used in the biosynthesis of histidine and purine/pyrimidine nucleotides. This pathway map also shows the Entner-Doudoroff pathway where 6-P-gluconate is dehydrated and then cleaved into pyruvate and glyceraldehyde-3P.

[Pentose phosphate pathway, non-oxidative phase, fructose-6P => ribose-5P (module M00007, complete in this genome)]
(1) D-Fructose 6-phosphate + D-Glyceraldehyde 3-phosphate <=> D-Erythrose 4-phosphate + D-Xylulose 5-phosphate (R01067, EC 2.2.1.1). Catalysed by transketolase: tkt' (CD630DERM_23210), tkt1 (CD630DERM_23220), tkt2 (CD630DERM_34590), tkt3 (CD630DERM_34600).
(2) D-Erythrose 4-phosphate + D-Fructose 6-phosphate <=> Sedoheptulose 7-phosphate + D-Glyceraldehyde 3-phosphate. Sedoheptulose 7-phosphate + D-Glyceraldehyde 3-phosphate <=> D-Erythrose 4-phosphate + D-Fructose 6-phosphate (R08575, EC 2.2.1.2). Catalysed by transaldolase: tal (CD630DERM_23290).
(3) Sedoheptulose 7-phosphate + D-Glyceraldehyde 3-phosphate <=> D-Ribose 5-phosphate + D-Xylulose 5-phosphate (R01641, EC 2.2.1.1). Catalysed by transketolase: tkt', tkt1, tkt2, tkt3.
(4) D-Xylulose 5-phosphate <=> D-Ribulose 5-phosphate. D-Ribulose 5-phosphate <=> D-Xylulose 5-phosphate (R01529, EC 5.1.3.1). Catalysed by ribulose-phosphate 3-epimerase: rpe (CD630DERM_23190), rpe1 (CD630DERM_25750).
(5) D-Ribulose 5-phosphate <=> D-Ribose 5-phosphate. D-Ribose 5-phosphate <=> D-Ribulose 5-phosphate (R01056, EC 5.3.1.6). Catalysed by ribose 5-phosphate isomerase B: rpiB1 (CD630DERM_23200), rpiB2 (CD630DERM_34800).

[Pentose phosphate pathway (Pentose phosphate cycle) (module M00004, partly present)]
(1) beta-D-Glucose 6-phosphate => D-Glucono-1,5-lactone 6-phosphate. Reaction R02736 or R10907. No gene is listed for this step.
(2) D-Glucono-1,5-lactone 6-phosphate => 6-Phospho-D-gluconate. Reaction R02035. No gene is listed for this step.
(3) 6-Phospho-D-gluconate => D-Ribulose 5-phosphate. Reaction R01528 or R10221. No gene is listed for this step.
(4) D-Ribulose 5-phosphate <=> D-Xylulose 5-phosphate. Reaction R01529 (rpe, rpe1), as in step 4 of module M00007.
(5) From the product of step 3: D-Ribulose 5-phosphate <=> D-Ribose 5-phosphate. Reaction R01056 (rpiB1, rpiB2), as in step 5 of module M00007.
(6) D-Ribose 5-phosphate + D-Xylulose 5-phosphate <=> Sedoheptulose 7-phosphate + D-Glyceraldehyde 3-phosphate. Reaction R01641 (tkt', tkt1, tkt2, tkt3), as in step 3 of module M00007.
(7) Sedoheptulose 7-phosphate + D-Glyceraldehyde 3-phosphate <=> D-Erythrose 4-phosphate + D-Fructose 6-phosphate. Reaction R08575 (tal), as in step 2 of module M00007.
(8) D-Erythrose 4-phosphate + D-Xylulose 5-phosphate <=> D-Fructose 6-phosphate + D-Glyceraldehyde 3-phosphate. Reaction R01067 (tkt', tkt1, tkt2, tkt3), as in step 1 of module M00007.
(9) D-Fructose 6-phosphate <=> alpha-D-Glucose 6-phosphate. alpha-D-Glucose 6-phosphate <=> D-Fructose 6-phosphate (R13199, EC 5.3.1.9). Catalysed by glucose-6-phosphate isomerase: pgi (CD630DERM_32850).
(10) alpha-D-Glucose 6-phosphate <=> beta-D-Glucose 6-phosphate (R02739, EC 5.3.1.9). Catalysed by glucose-6-phosphate isomerase: pgi.

[Formaldehyde assimilation, ribulose monophosphate pathway (module M00345, partly present)]
(1) D-Ribulose 5-phosphate + Formaldehyde <=> D-arabino-Hex-3-ulose 6-phosphate. Reaction R05338. No gene is listed for this step.
(2) D-arabino-Hex-3-ulose 6-phosphate <=> D-Fructose 6-phosphate. Reaction R05339. No gene is listed for this step.
(3) D-Fructose 6-phosphate => D-Fructose 1,6-bisphosphate. ATP + D-Fructose 6-phosphate <=> ADP + D-Fructose 1,6-bisphosphate (R00756, EC 2.7.1.11). Catalysed by 6-phosphofructokinase 1: pfkA (CD630DERM_33950); ATP-dependent phosphofructokinase / diphosphate-dependent phosphofructokinase: CD630DERM_31100.
(4) D-Fructose 1,6-bisphosphate <=> D-Glyceraldehyde 3-phosphate. D-Fructose 1,6-bisphosphate <=> Glycerone phosphate + D-Glyceraldehyde 3-phosphate (R01068, EC 4.1.2.13). Catalysed by fructose-bisphosphate aldolase, class II: CD630DERM_31350, fba (CD630DERM_04030).

[Further reactions]
  2-Dehydro-3-deoxy-6-phospho-D-gluconate <=> D-Glyceraldehyde 3-phosphate + Pyruvate (R05605, EC 4.1.2.14). Catalysed by 2-dehydro-3-deoxyphosphogluconate aldolase / (4S)-4-hydroxy-2-oxoglutarate aldolase: CD630DERM_36260.
  D-Ribose 5-phosphate <=> 5-Phospho-alpha-D-ribose 1-diphosphate. ATP + D-Ribose 5-phosphate <=> AMP + 5-Phospho-alpha-D-ribose 1-diphosphate (R01049, EC 2.7.6.1). Catalysed by ribose-phosphate pyrophosphokinase: prs (CD630DERM_35140).
  2-Dehydro-3-deoxy-D-gluconate => 2-Dehydro-3-deoxy-6-phospho-D-gluconate. ATP + 2-Dehydro-3-deoxy-D-gluconate <=> ADP + 2-Dehydro-3-deoxy-6-phospho-D-gluconate (R01541, EC 2.7.1.45). Catalysed by 2-dehydro-3-deoxygluconokinase: CD630DERM_36400.
  D-Glyceraldehyde 3-phosphate => 3-Phospho-D-glycerate. D-Glyceraldehyde 3-phosphate + NADP+ + H2O <=> 3-Phospho-D-glycerate + NADPH + H+ (R01058, EC 1.2.1.9). Catalysed by glyceraldehyde-3-phosphate dehydrogenase (NADP+): gapN (CD630DERM_05800).
  D-Fructose 6-phosphate <=> D-Fructose 1,6-bisphosphate. Diphosphate + D-Fructose 6-phosphate <=> Orthophosphate + D-Fructose 1,6-bisphosphate (R00764, EC 2.7.1.90). Catalysed by ATP-dependent phosphofructokinase / diphosphate-dependent phosphofructokinase: CD630DERM_31100.
  D-Fructose 1,6-bisphosphate => D-Fructose 6-phosphate. D-Fructose 1,6-bisphosphate + H2O <=> D-Fructose 6-phosphate + Orthophosphate (R00762, EC 3.1.3.11). Catalysed by fructose-1,6-bisphosphatase III: fbp (CD630DERM_11910).
  alpha-D-Glucose 6-phosphate <=> beta-D-Fructose 6-phosphate (R02740, EC 5.3.1.9). Catalysed by glucose-6-phosphate isomerase: pgi.
  D-Ribose <=> D-Ribose 5-phosphate. ATP + D-Ribose <=> ADP + D-Ribose 5-phosphate (R01051, EC 2.7.1.15). Catalysed by ribokinase: rbsK (CD630DERM_02990).
  alpha-D-Ribose 1-phosphate <=> D-Ribose 5-phosphate (R01057, EC 5.4.2.2, 5.4.2.7). Catalysed by phosphoglucomutase: pgm (CD630DERM_15770), pgmA (CD630DERM_27800); phosphopentomutase: drm (CD630DERM_12230).
  2-Deoxy-D-ribose 1-phosphate <=> 2-Deoxy-D-ribose 5-phosphate (R02749, EC 5.4.2.7). Catalysed by phosphopentomutase: drm.
  2-Deoxy-D-ribose 5-phosphate <=> D-Glyceraldehyde 3-phosphate. 2-Deoxy-D-ribose 5-phosphate <=> D-Glyceraldehyde 3-phosphate + Acetaldehyde (R01066, EC 4.1.2.4). Catalysed by deoxyribose-phosphate aldolase: deoC (CD630DERM_15020).
  Deoxyribose <=> 2-Deoxy-D-ribose 5-phosphate. 2-Deoxy-D-ribose 5-phosphate + ADP <=> Deoxyribose + ATP (R02750, EC 2.7.1.15). Catalysed by ribokinase: rbsK.
  2-Amino-2-deoxy-D-gluconate => D-Glucosaminate-6-phosphate. 2-Amino-2-deoxy-D-gluconate + Protein N(pi)-phospho-L-histidine <=> D-Glucosaminate-6-phosphate + Protein histidine (R10407, EC 2.7.1.203). Catalysed by D-glucosaminate PTS system EIIA component: CD630DERM_02860; D-glucosaminate PTS system EIIB component: CD630DERM_02870, CD630DERM_04920; D-glucosaminate PTS system EIIC component: CD630DERM_02880, CD630DERM_04930; D-glucosaminate PTS system EIID component: CD630DERM_02890.

[Compounds on the reference map, across all species]
Pyruvate; D-Glucose; D-Fructose 6-phosphate; D-Ribose 5-phosphate; D-Glyceraldehyde 3-phosphate; 5-Phospho-alpha-D-ribose 1-diphosphate; D-Ribose; 3-Phospho-D-glycerate; D-Glucono-1,5-lactone; D-Ribulose 5-phosphate; 2-Dehydro-3-deoxy-D-gluconate; beta-D-Glucose; D-Xylulose 5-phosphate; D-Gluconic acid; D-Glycerate; D-Erythrose 4-phosphate; 6-Phospho-D-gluconate; D-Fructose 1,6-bisphosphate; D-Glyceraldehyde; alpha-D-Ribose 1-phosphate; 2-Phospho-D-glycerate; alpha-D-Glucose 6-phosphate; 2-Deoxy-D-ribose 1-phosphate; 2-Deoxy-D-ribose 5-phosphate; D-Ribose 1,5-bisphosphate; beta-D-Glucose 6-phosphate; D-Ribulose 1,5-bisphosphate; 6-Phospho-2-dehydro-D-gluconate; D-Glucono-1,5-lactone 6-phosphate; Deoxyribose; Sedoheptulose; 2-Amino-2-deoxy-D-gluconate; 2-Dehydro-3-deoxy-6-phospho-D-gluconate; Sedoheptulose 7-phosphate; D-arabino-Hex-3-ulose 6-phosphate; 2-Keto-D-gluconic acid; D-Glucosaminate-6-phosphate

[Modules complete in this genome]
  PRPP biosynthesis, ribose-5P => PRPP (M00005)
  Pentose phosphate pathway, non-oxidative phase, fructose-6P => ribose-5P (M00007)

[Related pathways]
  Glycolysis / Gluconeogenesis; Pentose and glucuronate interconversions; Galactose metabolism; Purine metabolism; Pyrimidine metabolism; Histidine metabolism; Glyoxylate and dicarboxylate metabolism; Vitamin B6 metabolism
